One subsystem of SRR9220364.asm1 (Gibbons-Lab/2021_microbiome_course_data), a genome-scale metabolic model of an organism or community that the file does not name: 5 reactions and 4 genes.
The model file names no subsystems; reactions are grouped by the subsystem or pathway that their identifiers have in BiGG, VMH, KEGG or MetaCyc, so a group may be only a fragment of its pathway.

- ATP + Beta D-Galactose -> ADP + D-Galactose 6-phosphate + H+ in the cytosol. A6PAG2, no gene assigned.
- ATP + Beta-D-fructose -> ADP + D-Fructose 6-phosphate + H+ in the cytosol. ABFPT2, no gene assigned.
- D-Fructose 1-phosphate <-> Dihydroxyacetone phosphate + D-Glyceraldehyde in the cytosol. D Fructose 1 phosphate D glyceraldehyde 3 phosphate lyase (EC 4.1.2.13), encoded by k141_13_59. Rhea 30851, 30852; KEGG R02568; MetaNetX MNXR99460.
- GTP + H+ + D-Mannose 1-phosphate -> GDP-D-mannose + Diphosphate in the cytosol. Mannose 1 phosphate guanylyltransferase (EC 2.7.7.13), encoded by k141_9_282. Rhea 15229, 15230; KEGG R00885; MetaNetX MNXR101375.
- NAD+ + D-Sorbitol -> D-Fructose + H+ + NADH in the cytosol. D sorbitol dehydrogenase  D fructose producing (EC 1.1.1.14, 1.1.1.15), encoded by k141_24_122 or k141_9_381. Rhea 33031, 33032; KEGG R00875; MetaNetX MNXR104283.

Subsystem: Fructose and mannose metabolism